# De Novo Triacylglycerol Biosynthesis TG(8:0/16:0/i-19:0) (SMP0110146, PW111189)

Organism: Bos taurus
Category: Metabolite Pathway / Metabolic
Propagated by homology from SMP0037248

## Reactions and transport
1. NADH + Dihydroxyacetone phosphate + Hydrogen Ion => NAD + Glycerol 3-phosphate; catalysed by Glycerol-3-phosphate dehydrogenase [NAD(+)], cytoplasmic (GPD1)
2. Octanoyl-CoA + Glycerol 3-phosphate => Coenzyme A + LPA(8:0/0:0); catalysed by Dihydroxyacetone phosphate acyltransferase (GNPAT)
3. Transport: LPA(8:0/0:0) [Mitochondrial Outer Membrane] => LPA(8:0/0:0) [Endoplasmic Reticulum Membrane]
4. LPA(8:0/0:0) + Palmityl-CoA => Coenzyme A + PA(8:0/16:0); catalysed by 1-acyl-sn-glycerol-3-phosphate acyltransferase alpha (AGPAT1)
5. Water + PA(8:0/16:0) => DG(8:0/16:0/0:0) + Phosphate; catalysed by Lipin 1 (LPIN1)
6. Isononadecanoyl-CoA + DG(8:0/16:0/0:0) => Coenzyme A + TG(8:0/16:0/i-19:0); catalysed by Diacylglycerol O-acyltransferase 1 (DGAT1)

## Linked pathways
Glycolysis via Dihydroxyacetone phosphate

## Proteins
Glycerol-3-phosphate dehydrogenase [NAD(+)], cytoplasmic (GPD1, Q5EA88); Dihydroxyacetone phosphate acyltransferase (GNPAT, A4IF87); Lipin 1 (LPIN1, E1BPE8); Diacylglycerol O-acyltransferase 1 (DGAT1, Q8MK44); 1-acyl-sn-glycerol-3-phosphate acyltransferase alpha (AGPAT1, Q95JH2)

## Metabolites
Coenzyme A; DG(8:0/16:0/0:0); Dihydroxyacetone phosphate; Glycerol 3-phosphate; Hydrogen Ion; Isononadecanoyl-CoA; LPA(8:0/0:0); NAD; NADH; Octanoyl-CoA; PA(8:0/16:0); Palmityl-CoA; Phosphate; TG(8:0/16:0/i-19:0); Water

## Summary
A triglyceride (TG, triacylglycerol, TAG, or triacylglyceride) is an ester derived from glycerol and three fatty acids. Triglycerides are the main constituents of body fat in humans and other animals, as well as vegetable fat. They are also present in the blood to enable the bidirectional transference of adipose fat and blood glucose from the liver, and are a major component of human skin oils (Wikipedia). De novo biosynthesis of triglycerides is also known as the phosphatidic acid pathway, and it is mainly associated with the liver and adipose tissue. All membrane-localized enzymes are coloured dark green in the image. First, dihydroxyacetone phosphate (or glycerone phosphate) from glycolysis is used by the cytosolic enzyme glycerol-3-phosphate dehydrogenase [NAD(+)] to synthesize sn-glycerol 3-phosphate. Second, the mitochondrial outer membrane enzyme glycerol-3-phosphate acyltransferase esterifies an acyl-group to the sn-1 position of sn-glycerol 3-phosphate to form 1-acyl-sn-glycerol 3-phosphate (lysophosphatidic acid or LPA). The next three steps are localized to the endoplasmic reticulum membrane. The enzyme 1-acyl-sn-glycerol-3-phosphate acyltransferase converts LPA into phosphatidic acid (1,2-diacyl-sn-glycerol 3-phosphate) by esterifying an acyl-group to the sn-2 position of the glycerol backbone. Next, magnesium-dependent phosphatidate phosphatase catalyzes the conversion of phosphatidic acid into diacylglycerol. Last, the enzyme diacylglycerol O-acyltransferase synthesizes triacylglycerol from diacylglycerol and a fatty acyl-CoA.

## References
PMID 8944226, PMID 16305752, PMID 11860120, PMID 19393038, PMID 11827942, PMID 12077321